Pathway: Peptidoglycan biosynthesis - Bifidobacterium adolescentis BBMN23
KEGG pathway bado00550
Organism: Bifidobacterium adolescentis BBMN23 (Prokaryotes > Bacteria > Actinomycetota > Bifidobacterium)
Derived from the reference map by orthology, which does not show that the pathway is active here.
Only part of this genome's gene assignments is listed here.
Class: Metabolism > Glycan biosynthesis and metabolism

Reactions
* UDP-N-acetyl-alpha-D-glucosamine => UDP-N-acetyl-3-(1-carboxyvinyl)-D-glucosamine. Phosphoenolpyruvate + UDP-N-acetyl-alpha-D-glucosamine <=> UDP-N-acetyl-3-(1-carboxyvinyl)-D-glucosamine + Orthophosphate (R00660, EC 2.5.1.7). Catalysed by UDP-N-acetylglucosamine 1-carboxyvinyltransferase: BBMN23_0209.
* UDP-N-acetyl-3-(1-carboxyvinyl)-D-glucosamine => UDP-N-acetylmuramate. UDP-N-acetylmuramate + NAD+ <=> UDP-N-acetyl-3-(1-carboxyvinyl)-D-glucosamine + NADH + H+ (R03191, EC 1.3.1.98). Catalysed by UDP-N-acetylmuramate dehydrogenase: BBMN23_0325.
* UDP-N-acetylmuramate => UDP-N-acetylmuramoyl-L-alanine. ATP + UDP-N-acetylmuramate + L-Alanine <=> ADP + Orthophosphate + UDP-N-acetylmuramoyl-L-alanine (R03193, EC 6.3.2.8). Catalysed by UDP-N-acetylmuramate--alanine ligase: BBMN23_1244.
* UDP-N-acetylmuramoyl-L-alanine => UDP-N-acetylmuramoyl-L-alanyl-D-glutamate. ATP + UDP-N-acetylmuramoyl-L-alanine + D-Glutamate <=> ADP + Orthophosphate + UDP-N-acetylmuramoyl-L-alanyl-D-glutamate (R02783, EC 6.3.2.9). Catalysed by UDP-N-acetylmuramoylalanine--D-glutamate ligase: BBMN23_1247.
* UDP-N-acetylmuramoyl-L-alanyl-gamma-D-glutamyl-L-lysine + D-Alanyl-D-alanine => UDPMurNAc(oyl-L-Ala-D-gamma-Glu-L-Lys-D-Ala-D-Ala). ATP + UDP-N-acetylmuramoyl-L-alanyl-gamma-D-glutamyl-L-lysine + D-Alanyl-D-alanine <=> ADP + Orthophosphate + UDPMurNAc(oyl-L-Ala-D-gamma-Glu-L-Lys-D-Ala-D-Ala) (R04573, EC 6.3.2.10). Catalysed by UDP-N-acetylmuramoyl-tripeptide--D-alanyl-D-alanine ligase: BBMN23_1249.
* UDPMurNAc(oyl-L-Ala-D-gamma-Glu-L-Lys-D-Ala-D-Ala) + di-trans,poly-cis-Undecaprenyl phosphate => MurAc(oyl-L-Ala-D-gamma-Glu-L-Lys-D-Ala-D-Ala)-diphospho-undecaprenol. UDPMurNAc(oyl-L-Ala-D-gamma-Glu-L-Lys-D-Ala-D-Ala) + di-trans,poly-cis-Undecaprenyl phosphate <=> UMP + MurAc(oyl-L-Ala-D-gamma-Glu-L-Lys-D-Ala-D-Ala)-diphospho-undecaprenol (R05629, EC 2.7.8.13). Catalysed by phospho-N-acetylmuramoyl-pentapeptide-transferase: BBMN23_1248.
* MurAc(oyl-L-Ala-D-gamma-Glu-L-Lys-D-Ala-D-Ala)-diphospho-undecaprenol => Undecaprenyl-diphospho-N-acetylmuramoyl-(N-acetylglucosamine)-L-alanyl-gamma-D-glutamyl-L-lysyl-D-alanyl-D-alanine. MurAc(oyl-L-Ala-D-gamma-Glu-L-Lys-D-Ala-D-Ala)-diphospho-undecaprenol + UDP-N-acetyl-alpha-D-glucosamine <=> Undecaprenyl-diphospho-N-acetylmuramoyl-(N-acetylglucosamine)-L-alanyl-gamma-D-glutamyl-L-lysyl-D-alanyl-D-alanine + UDP (R05662, EC 2.4.1.227). Catalysed by UDP-N-acetylglucosamine--N-acetylmuramyl-(pentapeptide) pyrophosphoryl-undecaprenol N-acetylglucosamine transferase: BBMN23_1245.
* Undecaprenyl-diphospho-N-acetylmuramoyl-(N-acetylglucosamine)-L-alanyl-gamma-D-glutamyl-L-lysyl-D-alanyl-D-alanine => Undecaprenyl-diphospho-N-acetylmuramoyl-(N-acetylglucosamine)-L-alanyl-D-isoglutaminyl-L-lysyl-D-alanyl-D-alanine. ATP + Undecaprenyl-diphospho-N-acetylmuramoyl-(N-acetylglucosamine)-L-alanyl-gamma-D-glutamyl-L-lysyl-D-alanyl-D-alanine + Ammonia <=> ADP + Orthophosphate + Undecaprenyl-diphospho-N-acetylmuramoyl-(N-acetylglucosamine)-L-alanyl-D-isoglutaminyl-L-lysyl-D-alanyl-D-alanine (R05030, EC 6.3.5.13). Catalysed by lipid II isoglutaminyl synthase (glutamine-hydrolysing): BBMN23_0130; lipid II isoglutaminyl synthase (glutamine-hydrolysing): BBMN23_0129.
* UDP-N-acetylmuramoyl-L-alanyl-D-glutamate => UDP-N-acetylmuramoyl-L-alanyl-gamma-D-glutamyl-meso-2,6-diaminopimelate. ATP + UDP-N-acetylmuramoyl-L-alanyl-D-glutamate + meso-2,6-Diaminoheptanedioate <=> ADP + Orthophosphate + UDP-N-acetylmuramoyl-L-alanyl-gamma-D-glutamyl-meso-2,6-diaminopimelate (R02788, EC 6.3.2.13). Catalysed by UDP-N-acetylmuramoyl-L-alanyl-D-glutamate--2,6-diaminopimelate ligase: BBMN23_1230.
* UDP-N-acetylmuramoyl-L-alanyl-gamma-D-glutamyl-meso-2,6-diaminopimelate + D-Alanyl-D-alanine => UDP-N-acetylmuramoyl-L-alanyl-D-glutamyl-6-carboxy-L-lysyl-D-alanyl-D-alanine. ATP + UDP-N-acetylmuramoyl-L-alanyl-gamma-D-glutamyl-meso-2,6-diaminopimelate + D-Alanyl-D-alanine <=> ADP + Orthophosphate + UDP-N-acetylmuramoyl-L-alanyl-D-glutamyl-6-carboxy-L-lysyl-D-alanyl-D-alanine (R04617, EC 6.3.2.10). Catalysed by UDP-N-acetylmuramoyl-tripeptide--D-alanyl-D-alanine ligase: BBMN23_1249.
* UDP-N-acetylmuramoyl-L-alanyl-D-glutamyl-6-carboxy-L-lysyl-D-alanyl-D-alanine + di-trans,poly-cis-Undecaprenyl phosphate => Undecaprenyl-diphospho-N-acetylmuramoyl-L-alanyl-D-glutamyl-meso-2,6-diaminopimeloyl-D-alanyl-D-alanine. UDP-N-acetylmuramoyl-L-alanyl-D-glutamyl-6-carboxy-L-lysyl-D-alanyl-D-alanine + di-trans,poly-cis-Undecaprenyl phosphate <=> UMP + Undecaprenyl-diphospho-N-acetylmuramoyl-L-alanyl-D-glutamyl-meso-2,6-diaminopimeloyl-D-alanyl-D-alanine (R05630, EC 2.7.8.13). Catalysed by phospho-N-acetylmuramoyl-pentapeptide-transferase: BBMN23_1248.
* Undecaprenyl-diphospho-N-acetylmuramoyl-L-alanyl-D-glutamyl-meso-2,6-diaminopimeloyl-D-alanyl-D-alanine => Undecaprenyl-diphospho-N-acetylmuramoyl-(N-acetylglucosamine)-L-alanyl-D-glutamyl-meso-2,6-diaminopimeloyl-D-alanyl-D-alanine. Undecaprenyl-diphospho-N-acetylmuramoyl-L-alanyl-D-glutamyl-meso-2,6-diaminopimeloyl-D-alanyl-D-alanine + UDP-N-acetyl-alpha-D-glucosamine <=> Undecaprenyl-diphospho-N-acetylmuramoyl-(N-acetylglucosamine)-L-alanyl-D-glutamyl-meso-2,6-diaminopimeloyl-D-alanyl-D-alanine + UDP (R05032, EC 2.4.1.227). Catalysed by UDP-N-acetylglucosamine--N-acetylmuramyl-(pentapeptide) pyrophosphoryl-undecaprenol N-acetylglucosamine transferase: BBMN23_1245.
* UDP-N-acetyl-3-(1-carboxyvinyl)-D-glucosamine => UDP-N-acetylmuramate. UDP-N-acetylmuramate + NADP+ <=> UDP-N-acetyl-3-(1-carboxyvinyl)-D-glucosamine + NADPH + H+ (R03192, EC 1.3.1.98). Catalysed by UDP-N-acetylmuramate dehydrogenase: BBMN23_0325.
* D-Alanine <=> D-Alanyl-D-alanine. ATP + 2 D-Alanine <=> ADP + Orthophosphate + D-Alanyl-D-alanine (R01150, EC 6.3.2.4). Catalysed by D-alanine-D-alanine ligase: BBMN23_0214.
* trans,trans-Farnesyl diphosphate => di-trans,poly-cis-Undecaprenyl diphosphate. trans,trans-Farnesyl diphosphate + 8 Isopentenyl diphosphate <=> di-trans,poly-cis-Undecaprenyl diphosphate + 8 Diphosphate (R06447, EC 2.5.1.31). Catalysed by undecaprenyl diphosphate synthase: BBMN23_1321.
* di-trans,poly-cis-Undecaprenyl diphosphate => di-trans,poly-cis-Undecaprenyl phosphate. di-trans,poly-cis-Undecaprenyl diphosphate + H2O <=> di-trans,poly-cis-Undecaprenyl phosphate + Orthophosphate (R05627, EC 3.6.1.27). Catalysed by undecaprenyl-diphosphatase: BBMN23_0956.

Other genes on the map
* peptidoglycan (BBMN23_1251): penicillin-binding protein 3 [K03587; EC 3.4.16.4]
* BBMN23_0034: protein involved in cell wall formation and stabilization of the FtsZ ring during cell division [K03588; EC 2.4.99.28]
* BBMN23_1246: putative FtsW-like protein [K03588; EC 2.4.99.28]
* BBMN23_0438: putative secreted protein with D-Ala-D-Ala carboxypeptidase 3 (S13) domain [K07259; EC 3.4.16.4, 3.4.21.-]
